EMBL GEMs Silanimonas lenta DSM 16282: Methionine Metabolism
Organism: Silanimonas lenta DSM 16282
17 reactions and 13 genes.
The model file names no subsystems; reactions are grouped by the subsystem or pathway that their identifiers have in BiGG, VMH, KEGG or MetaCyc, so a group may be only a fragment of its pathway.

1. Adenosylhomocysteinase (AHCi), EC 3.3.1.1
   S-Adenosyl-L-homocysteine + H2O <-> Adenosine + L-Homocysteine  (cytosol)
   Genes: WP_028769932.1

2. Cystathionine beta synthase (CYSTS), EC 4.2.1.22
   L-Homocysteine + L-Serine -> L-Cystathionine + H2O  (cytosol)
   Genes: WP_028770281.1

3. Cystathionine g lyase (CYSTGL), EC 4.4.1.1
   L-Cystathionine + H2O -> 2-Oxobutanoate + L-Cysteine + Ammonium  (cytosol)
   Genes: WP_028770280.1

4. Metb1 (METB1), EC 2.5.1.48
   L-Cysteine + O Acetyl L homoserine -> Acetate + L-Cystathionine + H+  (cytosol)
   Genes: WP_028770500.1

5. O-succinylhomoserine lyase (L-cysteine) (SHSL1), EC 2.5.1.48
   L-Cysteine + O-Succinyl-L-homoserine -> L-Cystathionine + H+ + Succinate  (cytosol)
   Genes: WP_028769995.1 or WP_028770500.1

6. Methionine synthase (METS), EC 2.1.1.13
   5-Methyltetrahydrofolate + L-Homocysteine -> H+ + L-Methionine + 5,6,7,8-Tetrahydrofolate  (cytosol)
   Genes: WP_028769626.1 or WP_028770468.1

7. Methionine adenosyltransferase (METAT), EC 2.5.1.6
   ATP + H2O + L-Methionine -> S-Adenosyl-L-methionine + Phosphate + Diphosphate  (cytosol)
   Genes: WP_028769931.1

8. Methionine oxidation (spontaneous) (METOX1s)
   Hydrogen peroxide + L-Methionine -> H2O + L-Methionine Sulfoxide  (cytosol)
   Genes: none (spontaneous)

9. L-methionine-S-oxide reductase (METSOXR1), EC 1.8.4.14
   L-Methionine Sulfoxide + Reduced thioredoxin -> H2O + L-Methionine + Oxidized thioredoxin  (cytosol)
   Genes: WP_028769539.1 or WP_051282544.1 or (WP_028769539.1 and WP_028770848.1) or (WP_028769539.1 and WP_028771230.1)

10. Methionine oxidation 2 (spontaneous) (METOX2s)
   Hydrogen peroxide + L-Methionine -> H2O + L-methionine-R-sulfoxide  (cytosol)
   Genes: none (spontaneous)

11. L-methionine-R-sulfoxide reductase (METSOXR2), EC 1.8.4.14
   L-methionine-R-sulfoxide + Reduced thioredoxin -> H2O + L-Methionine + Oxidized thioredoxin  (cytosol)
   Genes: WP_051282544.1 or (WP_028770848.1 and WP_051282544.1) or (WP_028771230.1 and WP_051282544.1)

12. METS (METS_1), EC 2.1.1.13
   5-Methyltetrahydrofolate + L-Homocysteine -> L-Methionine + 5,6,7,8-Tetrahydrofolate  (cytosol)
   Genes: WP_028769626.1 or WP_028770468.1

13. Homoserine O trans acetylase (HSERTA), EC 2.3.1.31
   Acetyl-CoA + L-Homoserine <-> CoA + O Acetyl L homoserine  (cytosol)
   Genes: WP_028769688.1

14. O acetylhomoserine  thiol  lyase (AHSERL2), EC 2.5.1.49
   Hydrogen sulfide + O Acetyl L homoserine -> Acetate + H+ + L-Homocysteine  (cytosol)
   Genes: WP_028770500.1

15. Homoserine O-succinyltransferase (HSST), EC 2.3.1.46
   L-Homoserine + Succinyl-CoA -> CoA + O-Succinyl-L-homoserine  (cytosol)

16. O-succinylhomoserine lyase (H2S) (SHSL2r), EC 2.5.1.48
   Hydrogen sulfide + O-Succinyl-L-homoserine -> H+ + L-Homocysteine + Succinate  (cytosol)
   Genes: WP_028770500.1

17. O succinylhomoserine lyase  elimination   reversible (SHSL4r), EC 4.2.99.9
   H2O + O-Succinyl-L-homoserine -> 2-Oxobutanoate + H+ + Ammonium + Succinate  (cytosol)
   Genes: WP_028770500.1

Genes: WP_028769932.1, WP_028770500.1, WP_028770280.1, WP_028770281.1, WP_028769688.1, WP_028769931.1, WP_028769626.1, WP_028770468.1, WP_028769539.1, WP_051282544.1, WP_028770848.1, WP_028771230.1, WP_028769995.1